Organism: Saccharomyces cerevisiae S288C
Source: YMDB

## Proteins
Probable 1-acyl-sn-glycerol-3-phosphate acyltransferase (SLC1, YDL052C, P33333); Glycerol-3-phosphate O-acyltransferase 1 (GPT1, YBL011W, P32784); Glycerol-3-phosphate O-acyltransferase 2 (GPT2, YKR067W, P36148); Lysophospholipid acyltransferase (ALE1, YOR175C, Q08548); CDP-diacylglycerol--glycerol-3-phosphate 3-phosphatidyltransferase (PGS1, YCL004W, P25578); Phosphatidate cytidylyltransferase (CDS1, YBR029C, P38221); Cardiolipin synthase (CRD1, YDL142C, Q07560); Lipase 5 (TGL5, YOR081C, Q12043); Lipase 4 (TGL4, YKR089C, P36165); Phosphatidylglycerophosphatase GEP4, mitochondrial (GEP4, YHR100C, P38812); Taz1p (N1NWI7); Cld1p (N1P9W4); Mitochondrial distribution and morphology protein 35 (MDM35, YKL053C-A, O60200); Mitochondrial distribution and morphology protein 10 (MDM10, YAL010C, P18409); Maintenance of mitochondrial morphology protein 1 (MMM1, YLL006W, P41800); Mitochondrial distribution and morphology protein 34 (MDM34, YGL219C, P53083); Phosphatidate cytidylyltransferase, mitochondrial (TAM41, YGR046W, P53230); Protein UPS1, mitochondrial (UPS1, YLR193C, Q05776); Lysophosphatidic acid:oleoyl-CoA acyltransferase 1 (LOA1, YPR139C, Q06508); Mitochondrial distribution and morphology protein 12 (MDM12, YOL009C, Q92328)

## Metabolites
Coenzyme A; Glycerol 3-phosphate; Pyrophosphate; LPA(16:0/0:0); Cytidine triphosphate; Palmityl-CoA; Dihydroxyacetone phosphate; Cytidine monophosphate; NADPH; NADP; hexadec-2-enoyl-CoA; palmitoyl-CoA; hydron; water; phosphate; PA(16:0/16:1(9Z)); CL(10:0/12:0/16:1(9Z)/24:1(9Z)); 1-MLCL(0:0/10:0/12:0/16:1(9Z)); 2-MLCL(10:0/12:0/16:1(9Z)/0:0); CDP-DG(10:0/12:0); CDP-DG(16:1(9Z)/24:1(9Z)); PA(10:0/12:0); PGP(16:0/16:0); PG(16:0/16:0); Glycerone phosphate

## Reactions of these enzymes among the pathway's metabolites
1. PA(10:0/12:0) + Hydrogen Ion + Cytidine triphosphate => Pyrophosphate + CDP-DG(10:0/12:0); enzyme: Phosphatidate cytidylyltransferase (CDS1), Phosphatidate cytidylyltransferase, mitochondrial (TAM41)
2. CDP-DG(10:0/12:0) + Glycerol 3-phosphate => PGP(16:0/16:0) + Hydrogen Ion + Cytidine monophosphate; enzyme: CDP-diacylglycerol--glycerol-3-phosphate 3-phosphatidyltransferase (PGS1)
3. PGP(16:0/16:0) + water => phosphate + PG(16:0/16:0); enzyme: Phosphatidylglycerophosphatase GEP4, mitochondrial (GEP4)
4. PG(16:0/16:0) + CDP-DG(16:1(9Z)/24:1(9Z)) => Cytidine monophosphate + Hydrogen Ion + CL(10:0/12:0/16:1(9Z)/24:1(9Z)); enzyme: Cardiolipin synthase (CRD1)
5. CL(10:0/12:0/16:1(9Z)/24:1(9Z)) => 1-MLCL(0:0/10:0/12:0/16:1(9Z)); enzyme: Cld1p (N1P9W4)
6. 2-MLCL(10:0/12:0/16:1(9Z)/0:0) => CL(10:0/12:0/16:1(9Z)/24:1(9Z)); enzyme: Taz1p (N1NWI7)

Pathway: Cardiolipin Biosynthesis CL(10:0/12:0/16:1(9Z)/24:1(9Z)) (PW003839)